Zeatin biosynthesis in Acidovorax ebreus (strain TPSY)
Subsystem of Path2Models BMID000000141422, a genome-scale metabolic model of Acidovorax ebreus (strain TPSY). It holds 1 reaction and 1 gene.
The model assigns no subsystems; reactions are grouped by the KEGG pathway of their KEGG reaction, so a group may be only a fragment of its pathway. Arrows are two-way because the pipeline did not curate directions.

1. delta2-isopentenyl-diphosphate:tRNA isopentenyltransferase, EC 2.5.1.75, 2.5.1.8
   Dimethylallyl diphosphate + polynucleotide ⇌ diphosphate(3-) + tRNA containing 6-isopentenyladenosine  (intracellular)
   Genes: Dtpsy_2457
   KEGG R01122